Transport [c, n] in Saccharomyces cerevisiae S288C
Subsystem of The Consensus Genome-Scale Metabolic Model of Yeast (hongzhonglu/digital_cell_course), a genome-scale metabolic model of Saccharomyces cerevisiae S288C. It holds 49 reactions.

reaction | equation | compartment | EC | gene rule | PMID
1D-myo-inositol 1,3,4,5,6-pentakisphosphate diffusion | myo-inositol 1,3,4,5,6-pentakisphosphate [cytoplasm] ⇌ myo-inositol 1,3,4,5,6-pentakisphosphate [nucleus] | several | - | - | -
2-oxoglutarate transport | 2-oxoglutarate [cytoplasm] ⇌ 2-oxoglutarate [nucleus] | several | - | - | -
acetate transport | acetate [cytoplasm] ⇌ acetate [nucleus] | several | - | - | -
acetyl-CoA transport | acetyl-CoA [cytoplasm] ⇌ acetyl-CoA [nucleus] | several | - | - | -
ADP transport | ADP [cytoplasm] ⇌ ADP [nucleus] | several | - | - | -
AMP transport | AMP [nucleus] ⇌ AMP [cytoplasm] | several | - | - | -
ATP diffusion | ATP [cytoplasm] ⇌ ATP [nucleus] | several | - | - | -
bicarbonate transport | bicarbonate [cytoplasm] ⇌ bicarbonate [nucleus] | several | - | - | -
CDP transport | CDP [cytoplasm] ⇌ CDP [nucleus] | several | - | - | -
CO2 transport | CO2 [nucleus] ⇌ CO2 [cytoplasm] | several | - | - | -
coenzyme A transport | CoA [cytoplasm] ⇌ CoA [nucleus] | several | - | - | -
dADP transport | dADP [cytoplasm] ⇌ dADP [nucleus] | several | - | - | -
dCDP transport | dCDP [cytoplasm] ⇌ dCDP [nucleus] | several | - | - | -
deamino-NAD+ diffusion | deamido-NAD(+) [cytoplasm] ⇌ deamido-NAD(+) [nucleus] | several | - | - | -
dGDP transport | dGDP [cytoplasm] ⇌ dGDP [nucleus] | several | - | - | -
dUDP diffusion | dUDP [cytoplasm] ⇌ dUDP [nucleus] | several | - | - | -
dUMP transport | dUMP [cytoplasm] ⇌ dUMP [nucleus] | several | - | - | -
GDP transport | GDP [cytoplasm] ⇌ GDP [nucleus] | several | - | - | -
H+ diffusion | H+ [cytoplasm] ⇌ H+ [nucleus] | several | - | - | -
hydrogen peroxide transport | hydrogen peroxide [cytoplasm] ⇌ hydrogen peroxide [nucleus] | several | - | - | -
inositol hexakisphosphate transport | myo-inositol hexakisphosphate [cytoplasm] ⇌ myo-inositol hexakisphosphate [nucleus] | several | - | - | -
L-glutamate transport | L-glutamate [cytoplasm] ⇌ L-glutamate [nucleus] | several | - | - | -
L-glutamine transport | L-glutamine [cytoplasm] ⇌ L-glutamine [nucleus] | several | - | - | -
nicotinamide diffusion | nicotinamide [cytoplasm] ⇌ nicotinamide [nucleus] | several | - | - | -
NMN transport | NMN [cytoplasm] ⇌ NMN [nucleus] | several | - | - | -
UMP transport | UMP [cytoplasm] ⇌ UMP [nucleus] | several | - | - | -
water diffusion | H2O [cytoplasm] ⇌ H2O [nucleus] | several | - | - | -
1-phosphatidyl-1D-myo-inositol 4,5-bisphosphate (1-16:0, 2-16:1) transport, nucleus-cytoplasm | 1-phosphatidyl-1D-myo-inositol 4,5-bisphosphate (1-16:0, 2-16:1) [nucleus] ⇌ 1-phosphatidyl-1D-myo-inositol 4,5-bisphosphate (1-16:0, 2-16:1) [cytoplasm] | several | - | - | -
1-phosphatidyl-1D-myo-inositol 4,5-bisphosphate (1-16:1, 2-16:1) transport, nucleus-cytoplasm | 1-phosphatidyl-1D-myo-inositol 4,5-bisphosphate (1-16:1, 2-16:1) [nucleus] ⇌ 1-phosphatidyl-1D-myo-inositol 4,5-bisphosphate (1-16:1, 2-16:1) [cytoplasm] | several | - | - | -
1-phosphatidyl-1D-myo-inositol 4,5-bisphosphate (1-18:0, 2-16:1) transport, nucleus-cytoplasm | 1-phosphatidyl-1D-myo-inositol 4,5-bisphosphate (1-18:0, 2-16:1) [nucleus] ⇌ 1-phosphatidyl-1D-myo-inositol 4,5-bisphosphate (1-18:0, 2-16:1) [cytoplasm] | several | - | - | -
1-phosphatidyl-1D-myo-inositol 4,5-bisphosphate (1-18:1, 2-16:1) transport, nucleus-cytoplasm | 1-phosphatidyl-1D-myo-inositol 4,5-bisphosphate (1-18:1, 2-16:1) [nucleus] ⇌ 1-phosphatidyl-1D-myo-inositol 4,5-bisphosphate (1-18:1, 2-16:1) [cytoplasm] | several | - | - | -
1-phosphatidyl-1D-myo-inositol 4,5-bisphosphate (1-16:0, 2-18:1) transport, nucleus-cytoplasm | 1-phosphatidyl-1D-myo-inositol 4,5-bisphosphate (1-16:0, 2-18:1) [nucleus] ⇌ 1-phosphatidyl-1D-myo-inositol 4,5-bisphosphate (1-16:0, 2-18:1) [cytoplasm] | several | - | - | -
1-phosphatidyl-1D-myo-inositol 4,5-bisphosphate (1-16:1, 2-18:1) transport, nucleus-cytoplasm | 1-phosphatidyl-1D-myo-inositol 4,5-bisphosphate (1-16:1, 2-18:1) [nucleus] ⇌ 1-phosphatidyl-1D-myo-inositol 4,5-bisphosphate (1-16:1, 2-18:1) [cytoplasm] | several | - | - | -
1-phosphatidyl-1D-myo-inositol 4,5-bisphosphate (1-18:0, 2-18:1) transport, nucleus-cytoplasm | 1-phosphatidyl-1D-myo-inositol 4,5-bisphosphate (1-18:0, 2-18:1) [nucleus] ⇌ 1-phosphatidyl-1D-myo-inositol 4,5-bisphosphate (1-18:0, 2-18:1) [cytoplasm] | several | - | - | -
1-phosphatidyl-1D-myo-inositol 4,5-bisphosphate (1-18:1, 2-18:1) transport, nucleus-cytoplasm | 1-phosphatidyl-1D-myo-inositol 4,5-bisphosphate (1-18:1, 2-18:1) [nucleus] ⇌ 1-phosphatidyl-1D-myo-inositol 4,5-bisphosphate (1-18:1, 2-18:1) [cytoplasm] | several | - | - | -
diglyceride (1-16:0, 2-16:1) transport, nucleus-cytoplasm | diglyceride (1-16:0, 2-16:1) [nucleus] ⇌ diglyceride (1-16:0, 2-16:1) [cytoplasm] | several | - | - | -
diglyceride (1-16:1, 2-16:1) transport, nucleus-cytoplasm | diglyceride (1-16:1, 2-16:1) [nucleus] ⇌ diglyceride (1-16:1, 2-16:1) [cytoplasm] | several | - | - | -
diglyceride (1-18:0, 2-16:1) transport, nucleus-cytoplasm | diglyceride (1-18:0, 2-16:1) [nucleus] ⇌ diglyceride (1-18:0, 2-16:1) [cytoplasm] | several | - | - | -
diglyceride (1-18:1, 2-16:1) transport, nucleus-cytoplasm | diglyceride (1-18:1, 2-16:1) [nucleus] ⇌ diglyceride (1-18:1, 2-16:1) [cytoplasm] | several | - | - | -
diglyceride (1-16:0, 2-18:1) transport, nucleus-cytoplasm | diglyceride (1-16:0, 2-18:1) [nucleus] ⇌ diglyceride (1-16:0, 2-18:1) [cytoplasm] | several | - | - | -
diglyceride (1-16:1, 2-18:1) transport, nucleus-cytoplasm | diglyceride (1-16:1, 2-18:1) [nucleus] ⇌ diglyceride (1-16:1, 2-18:1) [cytoplasm] | several | - | - | -
diglyceride (1-18:0, 2-18:1) transport, nucleus-cytoplasm | diglyceride (1-18:0, 2-18:1) [nucleus] ⇌ diglyceride (1-18:0, 2-18:1) [cytoplasm] | several | - | - | -
diglyceride (1-18:1, 2-18:1) transport, nucleus-cytoplasm | diglyceride (1-18:1, 2-18:1) [nucleus] ⇌ diglyceride (1-18:1, 2-18:1) [cytoplasm] | several | - | - | -
ADP-ribose transport | ADP-ribose [cytoplasm] ⇌ ADP-ribose [nucleus] | several | - | - | -
UDP transport | UDP [cytoplasm] ⇌ UDP [nucleus] | several | - | - | -
TRX1 disulphide transport | TRX1 disulphide [cytoplasm] ⇌ TRX1 disulphide [nucleus] | several | - | - | -
(R)-acetoin transport | (R)-acetoin [cytoplasm] + H+ [cytoplasm] ⇌ H+ [nucleus] + (R)-acetoin [nucleus] | several | - | - | -
S-adenosyl-L-methionine transport | S-adenosyl-L-methionine [cytoplasm] ⇌ S-adenosyl-L-methionine [nucleus] | several | - | - | -
polyphosphate transport, c-n | H+ [cytoplasm] + polyphosphate [cytoplasm] ⇌ H+ [nucleus] + polyphosphate [nucleus] | several | - | - | -